One subsystem of Path2Models BMID000000142425, a genome-scale metabolic model of Calothrix sp. PCC 6303: 3 reactions and 3 genes.
The model assigns no subsystems; reactions are grouped by the KEGG pathway of their KEGG reaction, so a group may be only a fragment of its pathway. Arrows are two-way because the pipeline did not curate directions.

- H(+) + 5'-S-methyl-5'-thioadenosine + spermine(4+) <=> spermidine(3+) + S-adenosylmethioninaminium in the intracellular. S-adenosylmethioninamine:spermidine 3-aminopropyltransferase (EC 2.5.1.16, 2.5.1.22), encoded by Cal6303_4390.
- H(+) + diphosphate(3-) + AMP + (R)-pantothenate <=> beta-alanine zwitterion + ATP + (R)-pantoate in the intracellular. (R)-Pantoate:beta-alanine ligase (AMP-forming) (EC 6.3.2.1), encoded by Cal6303_1434.
- H(+) + L-aspartate(1-) <=> CO(2) + beta-alanine zwitterion in the intracellular. L-aspartate 1-carboxy-lyase (beta-alanine-forming) (EC 4.1.1.11, 4.1.1.15), encoded by Cal6303_4295.

Genes: Cal6303_4390, Cal6303_1434, Cal6303_4295

Subsystem: beta-Alanine metabolism